One subsystem of Acinetobacter_sp._ADP1_SEED_model (yw595/SEED), a genome-scale metabolic model of Acinetobacter baylyi ADP1: 6 reactions and 5 genes.

1. D-Glucose-6-phosphate ketol-isomerase, EC 5.3.1.9
   D-glucose-6-phosphate <-> D-fructose-6-phosphate  (cytosol)
   Genes: peg.16

2. L-Glutamine:D-fructose-6-phosphate aminotransferase (hexose, EC 2.6.1.16
   L-Glutamine + D-fructose-6-phosphate <-> L-Glutamate + D-Glucosamine phosphate  (cytosol)
   Genes: peg.3232

3. beta-D-Glucose 6-phosphate ketol-isomerase, EC 5.3.1.9
   beta-D-Glucose 6-phosphate <-> D-fructose-6-phosphate  (cytosol)
   Genes: peg.16

4. D-Fructose-1,6-bisphosphate D-glyceraldehyde-3-phosphate-lyase, EC 4.1.2.13
   D-fructose-1,6-bisphosphate <-> Glycerone-phosphate + Glyceraldehyde3-phosphate  (cytosol)
   Genes: peg.1837

5. 2-dehydro-3-deoxy-D-gluconate-6-phosphate, EC 4.1.2.-, 4.1.2.14
   2-Keto-3-deoxy-6-phosphogluconate <-> Pyruvate + Glyceraldehyde3-phosphate  (cytosol)
   Genes: peg.30

6. 6-Phospho-D-gluconate hydro-lyase, EC 4.2.1.12
   6-Phospho-D-gluconate -> H2O + 2-Keto-3-deoxy-6-phosphogluconate  (cytosol)
   Genes: peg.29

Subsystem: Formaldehyde assimilation: Ribulose monophosphate pathway